Starch and sucrose metabolism in Hungatella hathewayi
Subsystem of 154046.226 (emmamglass/ProbioticsAndWomensHealth), a genome-scale metabolic model of Hungatella hathewayi. It holds 21 reactions and 74 genes.
The model file names no subsystems; reactions are grouped by the subsystem or pathway that their identifiers have in BiGG, VMH, KEGG or MetaCyc, so a group may be only a fragment of its pathway.
The model names genes by KEGG entries, such as pbu:L21SP3_01632. These are probably homologs, not this organism's own genes.

reaction | equation | compartment | EC | gene rule | PMID
rxn28256_c: R06088 | H2O + Sucrose <=> FRUCTOSE + ALPHA-D-GLUCOSE | cytosol | 3.2.1.20, 3.2.1.26, 3.2.1.48 | pbu:L21SP3_01632 or mas:Mahau_2677 or bhan:CGC63_15050 or ere:EUBREC_3678 or blab:EYS05_06365 or hor:Hore_19090 or csh:Closa_4059 or saca:FFV09_16835 or gsr:GS3922_12440 or cale:FDN13_04235 or lacy:A4V08_18450 or bhu:bhn_I0669 or bprl:CL2_24720 | -
rxn32595_c: maltose glucohydrolase | Maltose + H2O <=> 2 ALPHA-D-GLUCOSE | cytosol | 3.2.1.20 | pbu:L21SP3_01632 or mas:Mahau_2677 or ere:EUBREC_3678 or hor:Hore_19090 or csh:Closa_4059 or saca:FFV09_16835 or gsr:GS3922_12440 or lacy:A4V08_18450 or bhu:bhn_I0669 | -
rxn15233_c: Isomaltose 6-alpha-D-glucanohydrolase | Brachiose + H2O <=> beta-D-Glucose + ALPHA-D-GLUCOSE | cytosol | 3.2.1.10 | cpas:Clopa_3933 or cbe:Cbei_0735 or aft:BBF96_05930 or ptb:DER53_07315 or cpas:Clopa_3757 | -
rxn33580_c: Cellobiose Glucohydrolase | CELB + H2O <=> 2 beta-D-Glucose | cytosol | 3.2.1.21 | byl:A4V09_09430 or bco:Bcell_0705 or blg:BIL_19840 or rim:ROI_37790 or rob:CK5_16390 or cle:Clole_2594 or hpk:Hprae_0105 or now:GBF35_11770 or bpro:PMF13cell1_00380 or mfol:DXT68_14260 or lpk:LACPI_0678 or pfla:Pflav_048140 or taz:TREAZ_2383 or lacy:A4V08_36015 or noa:BKM31_32915 or roc:HF520_04315 or rgn:RGna_12095 or cdy:F3K33_23795 or now:GBF35_32505 | -
rxn15360_c: Alpha,Alpha-Trehalose:Orthophosphate Beta-D-Glucosyltransferase | beta-D-Glucose 1-phosphate + ALPHA-D-GLUCOSE => TRHL + Phosphate | cytosol | 2.4.1.64 | hor:Hore_14560 or cpf:CPF_1117 | -
rxn11965_c: rxn11965 | TRHL + Protein N-pros-phosphohistidine <=> Trehalose 6-phosphate + Protein histidine | cytosol | 2.7.1.69 | csh:Closa_3361 or phx:KGNDJEFE_00644 | -
rxn15073_c: Alpha,Alpha-Trehalose-6-Phosphate Phosphoglucohydrolase | H2O + Trehalose 6-phosphate <=> ALPHA-D-GLUCOSE + 6-O-phosphonato-alpha-D-glucopyranose | cytosol | 3.2.1.122 | csh:Closa_3360 or cdf:CD630_08640 | -
rxn15222_c: Maltose:phosphate 1-beta-D-glucosyltransferase | beta-D-Glucose 1-phosphate + ALPHA-D-GLUCOSE => Phosphate + Maltose | cytosol | 2.4.1.8 | cazo:G3A45_08065 | -
rxn15449_c: Protein-N(pai)-phosphohistidine:sugar N(pai)-phosphotransferase | Maltose + Protein N-pros-phosphohistidine <=> maltose-6-phosphate + Protein histidine | cytosol | 2.7.1.69 | phx:KGNDJEFE_00644 | -
rxn15075_c: Maltose-6'-phosphate 6-phosphoglucohydrolase | H2O + maltose-6-phosphate <=> ALPHA-D-GLUCOSE + 6-O-phosphonato-alpha-D-glucopyranose | cytosol | 3.2.1.122 | cdf:CD630_08640 | -
rxn15604_c: R06212 | Sucrose + Protein N-pros-phosphohistidine <=> 6-Phosphosucrose + Protein histidine | cytosol | 2.7.1.69 | gsr:GS3922_16050 or lbw:C3V36_13855 or rum:CK1_30570 or csh:Closa_3775 | -
rxn30018_c: Beta-Fructofuranosidase | 6-Phosphosucrose + H2O <=> D-glucose-6-phosphate + D-Fructose | cytosol | 3.2.1.26 | bhan:CGC63_15050 or blab:EYS05_06365 or cale:FDN13_04235 or bprl:CL2_24720 | -
rxn00577_c: Sucrose:Phosphate Alpha-D-Glucosyltransferase | Phosphate + Sucrose <=> D-Fructose + Glucose-1-phosphate | cytosol | 2.4.1.7 | pdu:PDUR_26580 or dori:FH5T_18340 | -
rxn19776_c: Adenosine Diphosphate Glucose Pyrophosphorylase | ATP + Glucose-1-phosphate => ADPglucose + PPi | cytosol | 2.7.7.27 | csh:Closa_0121 or lacy:A4V08_14910 or spon:HME9304_00711 | -
rxn31426_c: 1,4-alpha-D-Glucan:orthophosphate alpha-D-glucosyltransferase | Amylose + Glucose-1-phosphate <=> Starch + Phosphate | cytosol | 2.4.1.1 | vbc:C5Q97_15275 or rgn:RGna_08530 or let:O77CONTIG1_04657 or lacy:A4V08_31485 or csh:Closa_2894 or rgn:RGna_08520 | -
rxn00702_c: Ctp:Alpha-D-Glucose-1-Phosphate Cytidylyltransferase | CTP + Glucose-1-phosphate <=> CDP-glucose + PPi | cytosol | 2.7.7.33 | csh:Closa_0494 | -
rxn30442_c: Alpha,Alpha-Trehalase (Vacuolar) | H2O + TRHL <=> 2 D-Glucose | cytosol | 3.2.1.28 | pgin:FRZ67_14085 or zga:ZOBELLIA_239 | -
rxn06403_c: D-Glucoside glucohydrolase | D-Glucoside + H2O <=> ROH + D-Glucose | cytosol | 3.2.1.21 | byl:A4V09_09430 or bco:Bcell_0705 or blg:BIL_19840 or rim:ROI_37790 or rob:CK5_16390 or cle:Clole_2594 or hpk:Hprae_0105 or now:GBF35_11770 or bpro:PMF13cell1_00380 or mfol:DXT68_14260 or lpk:LACPI_0678 or pfla:Pflav_048140 or taz:TREAZ_2383 or lacy:A4V08_36015 or noa:BKM31_32915 or roc:HF520_04315 or rgn:RGna_12095 or cdy:F3K33_23795 or now:GBF35_32505 | -
rxn38344_c: Hexokinase | ATP + FRUCTOSE <=> ADP + H+ + 6-O-phosphonato-beta-D-fructofuranose | cytosol | 2.7.1.1, 2.7.1.4 | csh:Closa_2874 or bme:BMEI1779 or cthm:CFE_0367 | -
rxn01967_c: beta-D-Glucose 1-phosphate 1,6-phosphomutase | beta-D-Glucose 1-phosphate <=> beta-D-Glucose 6-phosphate | cytosol | 5.4.2.6 | bpro:PMF13cell1_01625 or byl:A4V09_19630 or aarg:Aargi30884_05980 or stb:SGPB_0707 or tte:TTE0802 or csh:Closa_0870 or pyg:AWM70_20860 | -
rxn32978_c: Udp-Glucuronate Decarboxylase | UDPglucuronate + H+ => UDP-xylose + CO2 | cytosol | 4.1.1.35 | csh:Closa_0572 or camy:CSUIS_1355 | -